One subsystem of Gut microbiome atlas model msp_0637, a genome-scale metabolic model of Alistipes sp. Marseille-P2431 (metagenomic species pangenome msp_0637): 12 reactions.
The model file names no subsystems; reactions are grouped by the subsystem or pathway that their identifiers have in BiGG, VMH, KEGG or MetaCyc, so a group may be only a fragment of its pathway.

reaction | equation | compartment | EC | gene rule | PMID
L-Arginine carboxy-lyase | L-Arginine + H+ → CO2 + Agmatine | cytosol | 4.1.1.19 | - | -
Agmatine amidinohydrolase | H2O + Agmatine → Urea + Putrescine | cytosol | 3.5.3.11 | - | -
putrescine:2-oxoglutarate aminotransferase | 2-Oxoglutarate + Putrescine ⇌ L-Glutamate + 4-Aminobutanal | cytosol | 2.6.1.29, 2.6.1.82 | - | -
N2-Acetyl-L-ornithine:2-oxoglutarate aminotransferase | 2-Oxoglutarate + N-Acetylornithine ⇌ L-Glutamate + 2-Acetamido-5-oxopentanoate | cytosol | 2.6.1.11 | - | -
N-Acetyl-L-glutamate-5-semialdehyde:NADP+ 5-oxidoreductase | NADP + Phosphate + 2-Acetamido-5-oxopentanoate ⇌ NADPH + n-acetylglutamyl-phosphate | cytosol | 1.2.1.38 | - | -
4-Aminobutyraldehyde:NAD+ oxidoreductase | H2O + NADP + 4-Aminobutanal → NADPH + 2 H+ + GABA | cytosol | 1.2.1.3 | - | -
alpha-Aminobutyryl histidine hydrolase | H2O + Homocarnosine ⇌ L-Histidine + GABA | cytosol | 3.4.13.3 | - | -
4-aminobutanal:NAD+ 1-oxidoreductase | H2O + NAD + 4-Aminobutanal → NADH + 2 H+ + GABA | cytosol | 1.2.1.19, 1.2.1.3 | - | -
Agmatine iminohydrolase | H2O + Agmatine → NH3 + N-Carbamoylputrescine | cytosol | 3.5.3.12 | - | -
N-Carbamoylputrescine amidohydrolase | H2O + 2 H+ + N-Carbamoylputrescine → CO2 + NH3 + Putrescine | cytosol | 3.5.1.53 | - | -
N4-Acetylaminobutanal:NAD+ oxidoreductase | H2O + NAD + N4-Acetylaminobutanal → NADH + 2 H+ + 4-Acetamidobutanoate | cytosol | 1.2.1.3 | - | -
carbamoyl-phosphate:N2-succinyl-L-ornithine carbamoyltransferase | Carbamoylphosphate + N2-Succinyl-L-ornithine ⇌ Phosphate + N-Succinyl-L-citrulline | cytosol | 2.1.3.11 | - | -

Subsystem: Arginine and proline metabolism